Peptidoglycan biosynthesis in Streptococcus uberis
Subsystem of 1349.244 (emmamglass/PATHGENN), a genome-scale metabolic model of Streptococcus uberis. It holds 9 reactions and 10 genes.
The model file names no subsystems; reactions are grouped by the subsystem or pathway that their identifiers have in BiGG, VMH, KEGG or MetaCyc, so a group may be only a fragment of its pathway.
The model names genes by KEGG entries, such as sub:SUB0339. These are probably homologs, not this organism's own genes.

1. Undecaprenyl-diphosphate phosphohydrolase, EC 3.6.1.27
   Bactoprenyl diphosphate + H2O => Undecaprenylphosphate + Phosphate + 2 H+  (cytosol)
   Genes: sub:SUB0339 or sub:SUB0411 or psed:DM292_00360 or bpf:BpOF4_13090

2. Udpmurac(Oyl-L-Ala-D-Gamma-Glu-L-Lys-D-Ala-D-Ala):Undecaprenyl-Phosphate Phospho-N-Acetylmuramoyl-Pentapeptide-Transferase, EC 2.7.8.13
   UDPMurAc(oyl-L-Ala-D-gamma-Glu-L-Lys-D-Ala-D-Ala) + Undecaprenylphosphate <=> MurAc(oyl-L-Ala-D-gamma-Glu-L-Lys-D-Ala-D-Ala)-diphospho- undecaprenol + UMP  (cytosol)
   Genes: sub:SUB1418

3. Udp-N-Acetylmuramoyl-L-Alanyl-Gamma-D-Glutamyl-Meso-2,6-Diaminopimeloyl-D-Alanyl-D-Alanine:Undecaprenyl-Phosphate Phospho-N-Acetylmuramoyl-Pentapeptide-Transferase, EC 2.7.8.13
   Undecaprenylphosphate + UDP-N-acetylmuramoyl-L-alanyl-D-glutamyl-6-carboxy-L-lysyl-D-alanyl- D-alanine <=> UMP + Undecaprenyl-diphospho-N-acetylmuramoyl-L-alanyl-D-glutamyl-meso-2-6-diaminopimeloyl-D-alanyl-D-alanine  (cytosol)
   Genes: sub:SUB1418

4. Udp-N-Acetyl-D-Glucosamine:Undecaprenyl-Diphospho-N-Acetylmuramoyl-L-Alanyl-Gamma-D-Glutamyl-Meso-2,6-Diaminopimeloyl-D-Alanyl-D-Alanine 4-Beta-N-Acetylglucosaminlytransferase, EC 2.4.1.227
   Undecaprenyl-diphospho-N-acetylmuramoyl-L-alanyl-D-glutamyl-meso-2-6-diaminopimeloyl-D-alanyl-D-alanine + UDP-N-acetylglucosamine <=> Undecaprenyl-diphospho-N-acetylmuramoyl--N-acetylglucosamine-L-ala-D-glu-meso-2-6-diaminopimeloyl-D-ala-D-ala + UDP  (cytosol)
   Genes: sub:SUB1293

5. Udp-N-Acetyl-D-Glucosamine:N-Acetyl-Alpha-D-Muramyl(Oyl-L-Ala-Gamma-D-Glu-L-Lys-D-Ala-D-Ala)-Diphosphoundecaprenol 4-Beta-N-Acetylglucosaminlytransferase, EC 2.4.1.227
   MurAc(oyl-L-Ala-D-gamma-Glu-L-Lys-D-Ala-D-Ala)-diphospho- undecaprenol + UDP-N-acetylglucosamine <=> Undecaprenyl-diphospho-N-acetylmuramoyl-(N-acetylglucosamine)-L-alanyl-gamma-D-glutamyl-L-lysyl-D-alanyl-D-alanine + UDP  (cytosol)
   Genes: sub:SUB1293

6. Udp-N-Acetylmuramoyl-L-Alanyl-D-Glutamate:L-Lysine Gamma-Ligase (Adp-Forming), EC 6.3.2.7
   ATP + L-Lysine + UDP-N-acetylmuramoyl-L-alanyl-D-glutamate => UDP-N-acetylmuramoyl-L-alanyl-D-glutamyl-L-lysine + ADP + Phosphate + H+  (cytosol)
   Genes: sub:SUB0425

7. Udp-N-Acetylmuramoyl-L-Alanyl-D-Glutamyl-L-Lysine:Alanyl-D-Alanine Ligase (Adp-Forming), EC 6.3.2.10
   UDP-N-acetylmuramoyl-L-alanyl-D-glutamyl-L-lysine + ATP + Ala-Ala <=> UDP-N-acetylmuramoyl-L-alanyl-D-glutamyl-L-lysyl-D-alanyl-D-alanine + ADP + Phosphate + H+  (cytosol)
   Genes: slac:SKTS_14590 or halk:CUU95_12670 or sub:SUB1255

8. UDP-N-acetylmuramoyl-L-alanyl-D-glutamate:L-lysine ligase, EC 6.3.2.7
   ATP + L-Lysine + UDP-N-acetylmuramoyl-L-alanyl-D-glutamate => UDP-N-acetylmuramoyl-L-alanyl-gamma-D-glutamyl-L-lysine + ADP + Phosphate + H+  (cytosol)

9. UDP-N-acetylmuramoyl-L-alanyl-D-glutamyl-L-lysine:alanyl-D-alanine, EC 6.3.2.10
   ATP + Ala-Ala + UDP-N-acetylmuramoyl-L-alanyl-gamma-D-glutamyl-L-lysine => UDPMurAc(oyl-L-Ala-D-gamma-Glu-L-Lys-D-Ala-D-Ala) + ADP + Phosphate + H+  (cytosol)

Genes: slac:SKTS_14590, halk:CUU95_12670, sub:SUB1255, sub:SUB1293, sub:SUB0339, sub:SUB0411, psed:DM292_00360, bpf:BpOF4_13090, sub:SUB1418, sub:SUB0425